BiGGr 316407_41: Nitrogen metabolism
Organism: Escherichia coli str. K-12 substr. W3110 (genome 316407.41)
14 reactions and 11 genes.
The model file names no subsystems; reactions are grouped by the subsystem or pathway that their identifiers have in BiGG, VMH, KEGG or MetaCyc, so a group may be only a fragment of its pathway.

reaction | equation | compartment | EC | gene rule | PMID
H2CO3D: HCO3 equilibration reaction | CO2 + H2O ⇌ hydron + hydrogencarbonate | cytosol | - | IHCJIIMH_00120 | -
CYNTAH: Cyanate aminohydrolase | cyanate + 3 hydron + hydrogencarbonate → 2 CO2 + ammonium | cytosol | 4.2.1.104 | GAP | -
UGLYCH: Ureidoglycolate hydrolase | H2O + 2 hydron + (-)-ureidoglycolate → CO2 + glyoxylate + 2 ammonium | cytosol | 3.5.1.116, 3.5.3.19 | IHCJIIMH_00411 | -
CBMKr: Carbamate kinase | ATP(4-) + CO2 + ammonium ⇌ ADP(3-) + carbamoyl phosphate(2-) + 2 hydron | cytosol | 2.7.2.2 | IHCJIIMH_00426 | -
NHFRBO: NADH:flavorubredoxin oxidoreductase | hydron + NADH(2-) + 2 nitric oxide → H2O + dinitrogen oxide + NAD(1-) | cytosol | 1.7.1.14 | IHCJIIMH_02640 and IHCJIIMH_02639 | -
ALLTAMH2: Allantoate amidinohydrolase | allantoate + H2O + 2 hydron → CO2 + ammonium + (S)-2-ureidoglycine zwitterion | cytosol | - | IHCJIIMH_00421 | -
UGCIAMH: ureidoglycine aminohydrolase | H2O + (S)-2-ureidoglycine zwitterion → ammonium + (-)-ureidoglycolate | cytosol | - | IHCJIIMH_00420 | -
ALLTN: allantoinase | 1-(5-hydroxy-2-oxo-2,3-dihydroimidazol-4-yl)urea + H2O → allantoate + hydron | cytosol | 3.5.2.5 | IHCJIIMH_00417 | -
NODOy: nitric oxide dioxygenase | NADPH(4-) + 2 nitric oxide + 2 dioxygen → hydron + NADP(3-) + 2 nitrate | cytosol | 1.14.12.17 | IHCJIIMH_02488 | -
NODOx: nitric oxide dioxygenase | NADH(2-) + 2 nitric oxide + 2 dioxygen → hydron + NAD(1-) + 2 nitrate | cytosol | 1.14.12.17 | IHCJIIMH_02488 | -
42A12BOOXpp: 4-(2-Aminoethyl)-1,2-benzenediol:oxygen oxidoreductase(deaminating)(flavin-containing) | dopaminium(1+) + H2O + dioxygen → 3,4-dihydroxyphenylacetaldehyde + hydrogen peroxide + ammonium | periplasm | 1.4.3.21, 1.4.3.4, 1.4.9.2 | IHCJIIMH_01308 | -
TYROXDApp: Tyramine:oxygen oxidoreductase(deaminating)(flavin-containing) (periplasm) | H2O + dioxygen + tyraminium → (4-hydroxyphenyl)acetaldehyde + hydrogen peroxide + ammonium | periplasm | 1.4.3.21, 1.4.3.22, 1.4.3.4 | IHCJIIMH_01308 | -
PEAMNOpp: Phenethylamine oxidase | H2O + dioxygen + 2-phenylethanaminium → hydrogen peroxide + ammonium + phenylacetaldehyde | periplasm | 1.4.3.21, 1.4.3.22, 1.4.3.4 | IHCJIIMH_01308 | -
OXAMTC: oxamate transcarbamoylase | oxalurate + phosphate → carbamoyl phosphate(2-) + oxamate | cytosol | 2.1.3.5 | - | -